Pathway: Sulfur cycle - Actinomadura parvosata subsp. kistnae
KEGG pathway noa01320
Organism: Actinomadura parvosata subsp. kistnae (Prokaryotes > Bacteria > Actinomycetota > Nonomuraea)
Derived from the reference map by orthology, which does not show that the pathway is active here.
Only part of this genome's gene assignments is listed here.
Class: Pathway map

[Assimilatory sulfate reduction, sulfate => H2S (module M00176, complete in this genome)]
(1) Sulfate => Adenylyl sulfate. ATP + Sulfate <=> Diphosphate + Adenylyl sulfate (R00529, EC 2.7.7.4). Catalysed by bifunctional enzyme CysN/CysC: BKM31_10935; sulfate adenylyltransferase subunit 1: BKM31_50875; sulfate adenylyltransferase subunit 2: BKM31_10930, BKM31_50870; sulfate adenylyltransferase: BKM31_50935.
(2) Adenylyl sulfate => 3'-Phosphoadenylyl sulfate. ATP + Adenylyl sulfate <=> ADP + 3'-Phosphoadenylyl sulfate (R00509, EC 2.7.1.25). Catalysed by bifunctional enzyme CysN/CysC: BKM31_10935.
(3) 3'-Phosphoadenylyl sulfate => Sulfite. Thioredoxin + 3'-Phosphoadenylyl sulfate <=> Thioredoxin disulfide + Sulfite + Adenosine 3',5'-bisphosphate (R02021, EC 1.8.4.8). Catalysed by phosphoadenosine phosphosulfate reductase: BKM31_01325.
(4) Sulfite => Hydrogen sulfide. Hydrogen sulfide + 6 Oxidized ferredoxin + 3 H2O <=> Sulfite + 6 Reduced ferredoxin + 6 H+ (R00859, EC 1.8.7.1). Catalysed by sulfite reductase (ferredoxin): BKM31_01330.

[Further reactions]
- Hydrogen sulfide => L-Cysteine. O-Acetyl-L-serine + Hydrogen sulfide <=> L-Cysteine + Acetate (R00897, EC 2.5.1.47). Catalysed by cysteine synthase: BKM31_18315, BKM31_42210, BKM31_53850.

[Other genes on the map]
- BKM31_18720: hypothetical protein [K16937; EC 1.8.5.2]
- BKM31_18885: hypothetical protein [K16937; EC 1.8.5.2]
- BKM31_55800: hypothetical protein [K16937; EC 1.8.5.2]

[Modules complete in this genome]
- Assimilatory sulfate reduction, sulfate => H2S (M00176)
